Cardiolipin Biosynthesis CL(22:5(4Z,7Z,10Z,13Z,16Z)/16:1(9Z)/20:5(5Z,8Z,11Z,14Z,17Z)/20:5(5Z,8Z,11Z,14Z,17Z)) (SMP0236896)

Organism: Homo sapiens
Category: Metabolite Pathway / Metabolic

Summary:
Cardiolipin (CL) is an important component of the inner mitochondrial membrane where it constitutes about 20% of the total lipid composition. It is essential for the optimal function of numerous enzymes that are involved in mitochondrial energy metabolism (Wikipedia). Cardiolipin biosynthesis occurs mainly in the mitochondria, but there also exists an alternative synthesis route for CDP-diacylglycerol that takes place in the endoplasmic reticulum. This second route may supplement this pathway. All membrane-localized enzymes are coloured dark green in the image. First, dihydroxyacetone phosphate (or glycerone phosphate) from glycolysis is used by the cytosolic enzyme glycerol-3-phosphate dehydrogenase [NAD(+)] to synthesize sn-glycerol 3-phosphate. Second, the mitochondrial outer membrane enzyme glycerol-3-phosphate acyltransferase esterifies an acyl-group to the sn-1 position of sn-glycerol 3-phosphate to form 1-acyl-sn-glycerol 3-phosphate (lysophosphatidic acid or LPA). Third, the enzyme 1-acyl-sn-glycerol-3-phosphate acyltransferase converts LPA into phosphatidic acid (PA or 1,2-diacyl-sn-glycerol 3-phosphate) by esterifying an acyl-group to the sn-2 position of the glycerol backbone. PA is then transferred to the inner mitochondrial membrane to continue cardiolipin synthesis. Fourth, magnesium-dependent phosphatidate cytidylyltransferase catalyzes the conversion of PA into CDP-diacylglycerol. Fifth, CDP-diacylglycerol--glycerol-3-phosphate 3-phosphatidyltransferase synthesizes phosphatidylglycerophosphate (PGP). Sixth, phosphatidylglycerophosphatase and protein-tyrosine phosphatase dephosphorylates PGP to form phosphatidylglycerol (PG). Last, cardiolipin synthase catalyzes the synthesis of cardiolipin by transferring a phosphatidyl group from a second CDP-diacylglycerol to PG. It requires a divalent metal cation cofactor.

Proteins:
Glycerol-3-phosphate dehydrogenase [NAD(+)], cytoplasmic (GPD1, P21695); 1-Acyl-sn-glycerol-3-phosphate acyltransferase epsilon (AGPAT5, Q9NUQ2); Phosphatidate cytidylyltransferase 2 (CDS2, O95674); CDP-diacylglycerol--glycerol-3-phosphate 3-phosphatidyltransferase, mitochondrial (PGS1, Q32NB8); Phosphatidylglycerophosphatase and protein-tyrosine phosphatase 1 (PTPMT1, Q8WUK0); Cardiolipin synthase (CRLS1, Q9UJA2); Glycerol-3-phosphate acyltransferase

Genes in the diagram:
GPAM

Metabolites:
CDP-DG(20:5(5Z,8Z,11Z,14Z,17Z)/20:5(5Z,8Z,11Z,14Z,17Z)); CDP-DG(22:5(4Z,7Z,10Z,13Z,16Z)/16:1(9Z)); Coenzyme A; Cytidine monophosphate; Cytidine triphosphate; Dihydroxyacetone phosphate; Glycerol 3-phosphate; Hydrogen Ion; LysoPA(22:5(4Z,7Z,10Z,13Z,16Z)/0:0); NAD; NADH; Osbondoyl-CoA; PA(22:5(4Z,7Z,10Z,13Z,16Z)/16:1(9Z)); Palmitoleyl-CoA; PG(16:0/16:0); PGP(22:5(4Z,7Z,10Z,13Z,16Z)/16:1(9Z)); Phosphate; Pyrophosphate; Water

Reactions among these elements:
1. Dihydroxyacetone phosphate + NADH => Glycerol 3-phosphate + NAD; enzyme: Glycerol-3-phosphate dehydrogenase [NAD(+)], cytoplasmic (GPD1)
2. Osbondoyl-CoA + Glycerol 3-phosphate => Coenzyme A + LysoPA(22:5(4Z,7Z,10Z,13Z,16Z)/0:0); enzyme: Glycerol-3-phosphate acyltransferase (GPAM)
3. LysoPA(22:5(4Z,7Z,10Z,13Z,16Z)/0:0) + Palmitoleyl-CoA => PA(22:5(4Z,7Z,10Z,13Z,16Z)/16:1(9Z)) + Coenzyme A; enzyme: 1-Acyl-sn-glycerol-3-phosphate acyltransferase epsilon (AGPAT5)
4. Cytidine triphosphate + PA(22:5(4Z,7Z,10Z,13Z,16Z)/16:1(9Z)) => Pyrophosphate + CDP-DG(22:5(4Z,7Z,10Z,13Z,16Z)/16:1(9Z)); enzyme: Phosphatidate cytidylyltransferase 2 (CDS2)
5. CDP-DG(22:5(4Z,7Z,10Z,13Z,16Z)/16:1(9Z)) + Glycerol 3-phosphate => PGP(22:5(4Z,7Z,10Z,13Z,16Z)/16:1(9Z)) + Cytidine monophosphate; enzyme: CDP-diacylglycerol--glycerol-3-phosphate 3-phosphatidyltransferase, mitochondrial (PGS1)

References:
PMID 16678169, PMID 21173190, PMID 22409430, PMID 16460752, PMID 24549054, PMID 7772607, PMID 14702039, PMID 17974005